One subsystem of filtered-Reactions.tbl (DriesClose/Validation-PaRMMoSaHN), a genome-scale metabolic model of an organism or community that the file does not name: 6 reactions and 1 gene.

- NAD + Estradiol ⇌ H+ + NADH + Estrone in the cytosol. Estradiol-17beta:NAD+ 17-oxidoreductase (EC 1.1.1.62), encoded by EABAIN_00310.
- NADP + Estradiol ⇌ H+ + NADPH + Estrone in the cytosol. Estradiol-17beta:NADP+ 17-oxidoreductase (EC 1.1.1.62), encoded by EABAIN_00310.
- NAD + Estriol ⇌ H+ + NADH + 16alpha-Hydroxyestrone in the cytosol. Estriol:NAD+ 17-oxidoreductase (EC 1.1.1.62), encoded by EABAIN_00310.
- NADP + Estriol ⇌ H+ + NADPH + 16alpha-Hydroxyestrone in the cytosol. Estriol:NADP+ 17-oxidoreductase (EC 1.1.1.62), encoded by EABAIN_00310.
- NAD + 11beta-Hydroxytestosterone ⇌ H+ + NADH + 4-Androsten-11beta-ol-3,17-dione in the cytosol. 11beta,17beta-dihydroxy-4-androsten-3-one:NAD+ 17-oxidoreductase (EC 1.1.1.62), encoded by EABAIN_00310.
- NADP + 11beta-Hydroxytestosterone ⇌ H+ + NADPH + 4-Androsten-11beta-ol-3,17-dione in the cytosol. 11beta,17beta-dihydroxy-4-androsten-3-one:NADP+ 17-oxidoreductase (EC 1.1.1.62), encoded by EABAIN_00310.

Subsystem: estradiol biosynthesis I (via estrone)